De Novo Triacylglycerol Biosynthesis TG(8:0/i-24:0/a-25:0) (SMP0037852, PW038755)

Organism: Homo sapiens
Category: Metabolic

Description:
A triglyceride (TG, triacylglycerol, TAG, or triacylglyceride) is an ester derived from glycerol and three fatty acids. Triglycerides are the main constituents of body fat in humans and other animals, as well as vegetable fat. They are also present in the blood to enable the bidirectional transference of adipose fat and blood glucose from the liver, and are a major component of human skin oils. (Wikipedia) De novo biosynthesis of triglycerides is also known as the phosphatidic acid pathway, and it is mainly associated with the liver and adipose tissue. All membrane-localized enzymes are coloured dark green in the image. First, dihydroxyacetone phosphate (or glycerone phosphate) from glycolysis is used by the cytosolic enzyme glycerol-3-phosphate dehydrogenase [NAD(+)] to synthesize sn-glycerol 3-phosphate. Second, the mitochondrial outer membrane enzyme glycerol-3-phosphate acyltransferase esterifies an acyl-group to the sn-1 position of sn-glycerol 3-phosphate to form 1-acyl-sn-glycerol 3-phosphate (lysophosphatidic acid or LPA). The next three steps are localized to the endoplasmic reticulum membrane. The enzyme 1-acyl-sn-glycerol-3-phosphate acyltransferase converts LPA into phosphatidic acid (1,2-diacyl-sn-glycerol 3-phosphate) by esterifying an acyl-group to the sn-2 position of the glycerol backbone. Next, magnesium-dependent phosphatidate phosphatase catalyzes the conversion of phosphatidic acid into diacylglycerol. Last, the enzyme diacylglycerol O-acyltransferase synthesizes triacylglycerol from diacylglycerol and a fatty acyl-CoA.

Proteins:
Glycerol-3-phosphate acyltransferase 1, mitochondrial (GPAM, Q9HCL2); Glycerol-3-phosphate dehydrogenase [NAD(+)], cytoplasmic (GPD1, P21695); 1-acyl-sn-glycerol-3-phosphate acyltransferase alpha (AGPAT1, Q99943); Diacylglycerol O-acyltransferase 1 (DGAT1, O75907); Phosphatidate phosphatase LPIN1 (LPIN1, Q14693)

Metabolites:
Anteisopentacosanoyl-CoA; Coenzyme A; DG(8:0/i-24:0/0:0); Dihydroxyacetone phosphate; Glycerol 3-phosphate; Hydrogen Ion; Isotetracosanoyl-CoA; LPA(8:0/0:0); NAD; NADH; Octanoyl-CoA; PA(8:0/i-24:0); Phosphate; TG(8:0/i-24:0/a-25:0); Water

Reactions:
1. NADH + Dihydroxyacetone phosphate + Hydrogen Ion => NAD + Glycerol 3-phosphate; catalyst: Glycerol-3-phosphate dehydrogenase [NAD(+)], cytoplasmic (GPD1)
2. Octanoyl-CoA + Glycerol 3-phosphate => Coenzyme A + LPA(8:0/0:0); catalyst: Glycerol-3-phosphate acyltransferase 1, mitochondrial (GPAM)
3. LPA(8:0/0:0) + Isotetracosanoyl-CoA => Coenzyme A + PA(8:0/i-24:0); catalyst: 1-acyl-sn-glycerol-3-phosphate acyltransferase alpha (AGPAT1)
4. Water + PA(8:0/i-24:0) => DG(8:0/i-24:0/0:0) + Phosphate; catalyst: Phosphatidate phosphatase LPIN1 (LPIN1)
5. Anteisopentacosanoyl-CoA + DG(8:0/i-24:0/0:0) => Coenzyme A + TG(8:0/i-24:0/a-25:0); catalyst: Diacylglycerol O-acyltransferase 1 (DGAT1)

Linked pathways:
Glycolysis via Dihydroxyacetone phosphate

References:
PMID 18238778, PMID 21873652, PMID 16214399, PMID 8944226, PMID 24549054, PMID 7772607, PMID 14702039, PMID 17974005